iCHO1766 (KontoravdiLab/Bilevel-strain-design): D-ALANINE METABOLISM
Organism: an organism or community that the file does not name
3 reactions and 3 genes.

1. pyruvate peroxisomal transport via proton symport
   H+ [cytosol] + pyruvate [cytosol] <=> H+ [peroxisome] + pyruvate [peroxisome]
   Genes: (100775004) or (100768407)

2. D-Alanine transport to perixosome
   D-alanine [cytosol] => D-alanine [peroxisome]

3. D-Alanine Oxidase (x), EC 1.4.3.19, 1.4.3.3
   H2O + O2 + D-alanine => Hydrogen peroxide + Ammonium + pyruvate  (peroxisome)
   Genes: 100689280

Genes: 100689280, 100775004, 100768407